Histidine metabolism in an organism or community that the file does not name
Subsystem of SRR9222460.asm1 (Gibbons-Lab/2021_microbiome_course_data), a genome-scale metabolic model of an organism or community that the file does not name. It holds 14 reactions and 12 genes.
The model file names no subsystems; reactions are grouped by the subsystem or pathway that their identifiers have in BiGG, VMH, KEGG or MetaCyc, so a group may be only a fragment of its pathway.

- N-Formimidoyl-L-glutamate + H2O => Formamide + L-Glutamate in the cytosol. Formimidoylglutamase (EC 3.5.3.8), encoded by k141_106_19.
- L-Glutamate + 3-(Imidazol-4-yl)-2-oxopropyl phosphate => 2-Oxoglutarate + L-Histidinol phosphate in the cytosol. Histidinol-phosphate transaminase (EC 2.6.1.9), encoded by k141_122_255 or k141_66_19 or k141_66_21 or k141_69_8 or (k141_122_255 and k141_66_19).
- H2O + L-Histidinol phosphate => L-Histidinol + Phosphate in the cytosol. Histidinol-phosphatase (EC 3.1.3.15), encoded by k141_66_20.
- H2O + L-Histidinol + 2 NAD+ => 3 H+ + L-Histidine + 2 NADH in the cytosol. Histidinol dehydrogenase, cytosol (EC 1.1.1.23), encoded by k141_66_22.
- H2O + L-Histidinol + 2 NAD+ => 3 H+ + L-Histidine + 2 NADH in the cytosol. Histidinol dehydrogenase (EC 1.1.1.23), encoded by k141_66_22.
- L-Histidinol + NAD+ <=> H+ + L-histidinal + NADH in the cytosol. Histidinol dehydrogenase step (Histidinal forming), encoded by k141_66_22.
- H2O + L-histidinal + NAD+ => 2 H+ + L-Histidine + NADH in the cytosol. Histidinol dehydrogenase (histidine forming), encoded by k141_66_22.
- ATP + Alpha-D-Ribose 5-phosphate <=> AMP + H+ + 5-Phospho-alpha-D-ribose 1-diphosphate in the cytosol. Phosphoribosylpyrophosphate synthetase (EC 2.7.6.1), no gene assigned.
- ATP + 5-Phospho-alpha-D-ribose 1-diphosphate => Diphosphate + 1-(5-Phosphoribosyl)-ATP in the cytosol. ATP phosphoribosyltransferase (EC 2.4.2.17), encoded by k141_66_23.
- H2O + 1-(5-Phosphoribosyl)-ATP => H+ + Diphosphate + 1-(5-Phosphoribosyl)-AMP in the cytosol. Phosphoribosyl-ATP pyrophosphatase (EC 3.6.1.31), encoded by k141_122_51 or k141_66_16 or k141_66_22.
- H2O + 1-(5-Phosphoribosyl)-AMP => 1-(5-Phosphoribosyl)-5-[(5-phosphoribosylamino)methylideneamino]imidazole-4-carboxamide in the cytosol. Phosphoribosyl-AMP cyclohydrolase (EC 3.5.4.19), encoded by k141_66_16 or k141_66_22.
- 1-(5-Phosphoribosyl)-5-[(5-phosphoribosylamino)methylideneamino]imidazole-4-carboxamide <=> 5-[(5-phospho-1-deoxyribulos-1-ylamino)methylideneamino]-1-(5-phosphoribosyl)imidazole-4-carboxamide in the cytosol. 1-(5-phosphoribosyl)-5-[(5-phosphoribosylamino)methylideneamino)imidazole-4-carboxamide isomerase (EC 5.3.1.16), encoded by k141_66_18.
- L-Glutamine + 5-[(5-phospho-1-deoxyribulos-1-ylamino)methylideneamino]-1-(5-phosphoribosyl)imidazole-4-carboxamide => 5-Amino-1-(5-Phospho-D-ribosyl)imidazole-4-carboxamide + D-erythro-1-(Imidazol-4-yl)glycerol 3-phosphate + L-Glutamate + H+ in the cytosol. Imidazole-glycerol-3-phosphate synthase (EC 2.4.2.-, 4.1.3.-), encoded by k141_66_17 or k141_66_19 or (k141_66_17 and k141_66_19).
- D-erythro-1-(Imidazol-4-yl)glycerol 3-phosphate => H2O + 3-(Imidazol-4-yl)-2-oxopropyl phosphate in the cytosol. Imidazoleglycerol-phosphate dehydratase (EC 4.2.1.19), encoded by k141_66_20.

Genes: k141_66_23, k141_106_19, k141_66_22, k141_66_20, k141_122_255, k141_66_19, k141_66_21, k141_69_8, k141_66_17, k141_66_16, k141_122_51, k141_66_18